gapfilled_cpd00104_c0 (C-CoMP-STC/GEM-mit1002): Pantothenate and CoA biosynthesis
Organism: an organism or community that the file does not name
15 reactions and 12 genes.
The model file names no subsystems; reactions are grouped by the subsystem or pathway that their identifiers have in BiGG, VMH, KEGG or MetaCyc, so a group may be only a fragment of its pathway.

1. ATP:pantothenate 4'-phosphotransferase, EC 2.7.1.33
   ATP + PAN → ADP + H+ + 4-phosphopantothenate  (cytosol)
   Genes: 3422

2. (R)-4'-Phosphopantothenate:L-cysteine ligase, EC 6.3.2.5
   CTP + L-Cysteine + 4-phosphopantothenate → PPi + CMP + 2 H+ + (R)-4'-Phosphopantothenoyl-L-cysteine  (cytosol)
   Genes: 44

3. N-[(R)-4'-Phosphopantothenoyl]-L-cysteine carboxy-lyase, EC 4.1.1.36
   H+ + (R)-4'-Phosphopantothenoyl-L-cysteine → CO2 + Phosphopantetheine  (cytosol)
   Genes: 44

4. ATP:pantetheine-4'-phosphate adenylyltransferase, EC 2.7.7.3
   ATP + Phosphopantetheine → PPi + Dephospho-CoA  (cytosol)
   Genes: 54

5. ATP:dephospho-CoA 3'-phosphotransferase, EC 2.7.1.24
   ATP + Dephospho-CoA → ADP + CoA + H+  (cytosol)
   Genes: 2909

6. (R)-4'-Phosphopantothenate:L-cysteine ligase, EC 6.3.2.5, 6.3.2.51
   ATP + L-Cysteine + 4-phosphopantothenate → PPi + AMP + 2 H+ + (R)-4'-Phosphopantothenoyl-L-cysteine  (cytosol)
   Genes: 44

7. ATP:pantothenate 4'-phosphotransferase, EC 2.7.1.33
   ATP + N-Pantothenoylcysteine → ADP + H+ + (R)-4'-Phosphopantothenoyl-L-cysteine  (cytosol)
   Genes: 3422

8. (R)-Pantoate:NADP+ 2-oxidoreductase, EC 1.1.1.169
   NADP + Pantoate ⇌ NADPH + H+ + 2-Dehydropantoate  (cytosol)
   Genes: 1304 or 1183 or 1998

9. 5,10-Methylenetetrahydrofolate:3-methyl-2-oxobutanoate hydroxymethyltransferase, EC 2.1.2.11
   H2O + 3-Methyl-2-oxobutanoate + 5-10-Methylenetetrahydrofolate ⇌ Tetrahydrofolate + 2-Dehydropantoate  (cytosol)
   Genes: 3573

10. ATP:pantothenate 4'-phosphotransferase, EC 2.7.1.33, 2.7.1.34
   ATP + Pantetheine → ADP + H+ + Phosphopantetheine  (cytosol)
   Genes: 3422

11. pyruvate:pyruvate acetaldehydetransferase (decarboxylating), EC 2.2.1.6
   2 Pyruvate + H+ → CO2 + ALCTT  (cytosol)

12. 2,3-Dihydroxy-3-methylbutanoate:NADP+ oxidoreductase (isomerizing), EC 1.1.1.86
   NADPH + H+ + ALCTT ⇌ NADP + 2,3-Dihydroxy-isovalerate  (cytosol)
   Genes: 3924

13. 2,3-Dihydroxy-3-methylbutanoate hydro-lyase, EC 4.2.1.9
   2,3-Dihydroxy-isovalerate → H2O + 3-Methyl-2-oxobutanoate  (cytosol)
   Genes: 3920

14. [Acyl-carrier-protein] 4'-pantetheine-phosphohydrolase, EC 3.1.4.14
   H2O + ACP → 2 H+ + Phosphopantetheine + apo-ACP  (cytosol)
   Genes: 2434

15. CoA:apo-[acyl-carrier-protein] pantetheinephosphotransferase, EC 2.7.8.-, 2.7.8.7
   CoA + apo-ACP ⇌ Adenosine 3-5-bisphosphate + ACP  (cytosol)
   Genes: 772